reductive TCA cycle I in an organism or community that the file does not name
Subsystem of BY (cumbof/muODE), a genome-scale metabolic model of an organism or community that the file does not name. It holds 32 reactions and 11 genes.

reaction | equation | compartment | EC | gene rule | PMID
(S)-malate:NAD+ oxidoreductase | NAD + L-Malate <=> H+ + NADH + Oxaloacetate | cytosol | 1.1.1.37 | CM170637_1_225 | -
acetyl-CoA:oxaloacetate C-acetyltransferase [(pro-S)-carboxymethyl-forming, ADP-phosphorylating] | ATP + CoA + Citrate => Phosphate + ADP + Acetyl-CoA + Oxaloacetate | cytosol | 2.3.3.8 | CM170637_1_3156 | -
pyruvate ferredoxin oxidoreductase | H+ + CO2 + Acetyl-CoA + 2 Reducedferredoxin <=> Pyruvate + CoA + 2 Oxidizedferredoxin | cytosol | 1.2.7.1 | - | -
Pyruvate:carbon-dioxide ligase (ADP-forming) | Pyruvate + ATP + H2CO3 => Phosphate + H+ + ADP + Oxaloacetate | cytosol | 6.4.1.1 | - | -
PDH2 | 2 H+ + Pyruvate + CoA + FMN => CO2 + Acetyl-CoA + FMNH2 | cytosol | 1.2.7.1 | - | -
2-oxobutanoate:ferredoxin 2-oxidoreductase (CoA-propionylating) | CoA + 2-Oxobutyrate + 2 Oxidizedferredoxin => H+ + CO2 + Propionyl-CoA + 2 Reducedferredoxin | cytosol | 1.2.7.1 | CM170637_1_4351 and CM170637_1_4353 and CM170637_1_4354 | -
2-oxoglutarate synthase | H+ + CO2 + Succinyl-CoA + 2 Reducedferredoxin <=> 2-Oxoglutarate + CoA + 2 Oxidizedferredoxin | cytosol | 1.2.7.3 | CM170637_1_1497 | -
(S)-malate hydro-lyase (fumarate-forming) | L-Malate <=> H2O + Fumarate | cytosol | 4.2.1.2 | CM170637_1_2027 | -
fumarate reductase | Fumarate + Menaquinol 8 => Succinate + Menaquinone 8 | cytosol | 1.3.5.1 | CM170637_1_1173 | -
Succinate:CoA ligase (ADP-forming) | ATP + CoA + Succinate <=> Phosphate + ADP + Succinyl-CoA | cytosol | 6.2.1.5 | CM170637_1_3155 and CM170637_1_3156 | -
fumarate reductase complex (i.e. FRD, involved in anaerobic respiration, repressed in aerobic respiration) | Succinate + Ubiquinone-8 => Fumarate + Ubiquinol-8 | cytosol | 1.3.5.1 | CM170637_1_1173 | -
fumarate reductase | Fumarate + 2-Demethylmenaquinol 8 => Succinate + 2-Demethylmenaquinone 8 | cytosol | 1.3.5.1 | CM170637_1_1173 | -
Succinic dehydrogenase | Succinate + Ubiquinone-6 => Fumarate + Ubiquinol-6 | cytosol | 1.3.5.1 | CM170637_1_1173 | -
fumarate reductase | Fumarate + Menaquinol6 => Succinate + Menaquinone6 | cytosol | 1.3.5.1 | CM170637_1_1173 | -
succinate dehydrogenase (menaquinol 7:0 proton) | Fumarate [cytosol] + mql7 [extracellular space] <=> Succinate [cytosol] + Menaquinone 7 [extracellular space] | several | 1.3.5.1 | CM170637_1_1173 | -
succinate dehydrogenase (methylmenaquinol 7: 0proton) | Fumarate [cytosol] + methymenaquinol 7 [extracellular space] => Succinate [cytosol] + methylmenaquinone 7 [extracellular space] | several | 1.3.5.1 | CM170637_1_1173 | -
citrate hydroxymutase | Citrate <=> Isocitrate | cytosol | 4.2.1.3 | CM170637_1_4982 | -
Isocitrate:NADP+ oxidoreductase (decarboxylating) | NADP + Isocitrate => CO2 + NADPH + 2-Oxoglutarate | cytosol | 1.1.1.42 | CM170637_1_4981 | -
Isocitrate:NADP+ oxidoreductase (decarboxylating) | NADP + Isocitrate <=> H+ + NADPH + Oxalosuccinate | cytosol | 1.1.1.42 | CM170637_1_4981 | -
oxalosuccinate carboxy-lyase (2-oxoglutarate-forming) | H+ + Oxalosuccinate => CO2 + 2-Oxoglutarate | cytosol | 1.1.1.42 | CM170637_1_4981 | -
Isocitrate:NADP+ oxidoreductase | NADP + D-threo-Isocitric acid <=> H+ + NADPH + Oxalosuccinate | cytosol | 1.1.1.42 | CM170637_1_4981 | -
Isocitrate:NADP+ oxidoreductase | NADP + D-erythro-Isocitric acid <=> H+ + NADPH + Oxalosuccinate | cytosol | 1.1.1.42 | CM170637_1_4981 | -
isocitrate hydro-lyase (cis-aconitate-forming) | Isocitrate <=> H2O + cis-Aconitate | cytosol | 4.2.1.3 | CM170637_1_4982 | -
citrate hydro-lyase (cis-aconitate-forming) | Citrate <=> H2O + cis-Aconitate | cytosol | 4.2.1.3 | CM170637_1_4982 | -
isocitrate hydro-lyase (cis-aconitate-forming) | D-threo-Isocitric acid <=> H2O + cis-Aconitate | cytosol | 4.2.1.3 | CM170637_1_4982 | -
isocitrate hydro-lyase (cis-aconitate-forming) | D-erythro-Isocitric acid <=> H2O + cis-Aconitate | cytosol | 4.2.1.3 | CM170637_1_4982 | -
Itaconate:CoA ligase (ADP-forming) | H+ + ATP + CoA + Itaconate <=> Phosphate + ADP + Itaconyl-CoA | cytosol | 6.2.1.5 | CM170637_1_3155 and CM170637_1_3156 | -
3-(3,5-Diiodo-4-hydroxyphenyl)lactate:NAD+ oxidoreductase | NAD + 3-(3,5-Diiodo-4-hydroxyphenyl)lactate <=> H+ + NADH + 3,5-Diiodo-4-hydroxyphenylpyruvate | cytosol | 1.1.1.37 | CM170637_1_225 | -
citrate hydroxymutase | Citrate <=> D-threo-Isocitric acid | cytosol | 4.2.1.3 | CM170637_1_4982 | -
Isocitrate:NADP+ oxidoreductase (decarboxylating) | NADP + D-threo-Isocitric acid => CO2 + NADPH + 2-Oxoglutarate | cytosol | 1.1.1.42 | CM170637_1_4981 | -
citrate hydroxymutase | Citrate <=> D-erythro-Isocitric acid | cytosol | 4.2.1.3 | CM170637_1_4982 | -
Isocitrate:NADP+ oxidoreductase (decarboxylating) | NADP + D-erythro-Isocitric acid => CO2 + NADPH + 2-Oxoglutarate | cytosol | 1.1.1.42 | CM170637_1_4981 | -